A KEGG organism pathway
Organism: Pseudomonas phenolilytica (Prokaryotes > Bacteria > other Gammaproteobacteria > Pseudomonas)
The steps and any description are KEGG's general ones. This genome's genes are matched to them by orthology.

[Reaction sequence 1]
(1) ADP => dADP. dADP + Thioredoxin disulfide + H2O <=> Thioredoxin + ADP (R02017, EC 1.17.4.1). Catalysed by ribonucleoside-diphosphate reductase alpha chain: HU825_05385, HU825_16820; ribonucleoside-diphosphate reductase beta chain: HU825_16825.
(2) dADP <=> dATP. ATP + dADP <=> ADP + dATP (R01137, EC 2.7.4.6). Catalysed by nucleoside-diphosphate kinase: ndk (HU825_11235).
(3) New starting compound: GDP => dGDP. dGDP + Thioredoxin disulfide + H2O <=> GDP + Thioredoxin (R02019, EC 1.17.4.1). Catalysed by ribonucleoside-diphosphate reductase alpha chain: HU825_05385, HU825_16820; ribonucleoside-diphosphate reductase beta chain: HU825_16825.
(4) dGDP <=> dGTP. ATP + dGDP <=> ADP + dGTP (R01857, EC 2.7.4.6). Catalysed by nucleoside-diphosphate kinase: ndk.
(5) New starting compound: CDP => dCDP. dCDP + Thioredoxin disulfide + H2O <=> Thioredoxin + CDP (R02024, EC 1.17.4.1). Catalysed by ribonucleoside-diphosphate reductase alpha chain: HU825_05385, HU825_16820; ribonucleoside-diphosphate reductase beta chain: HU825_16825.
(6) dCDP <=> dCTP. ATP + dCDP <=> ADP + dCTP (R02326, EC 2.7.4.6). Catalysed by nucleoside-diphosphate kinase: ndk.
(7) New starting compound: UDP <=> dUDP. dUDP + Thioredoxin disulfide + H2O <=> Thioredoxin + UDP (R02018, EC 1.17.4.1). Catalysed by ribonucleoside-diphosphate reductase alpha chain: HU825_05385, HU825_16820; ribonucleoside-diphosphate reductase beta chain: HU825_16825.
(8) dUDP <=> dUTP. ATP + dUDP <=> ADP + dUTP (R02331, EC 2.7.4.6). Catalysed by nucleoside-diphosphate kinase: ndk.

[Reaction sequence 2]
(1) UDP <=> dUDP. Reaction R02018 (HU825_05385, HU825_16820, HU825_16825), as in step 7 of reaction sequence 1.
(2) dUDP <=> dUTP. Reaction R02331 (ndk), as in step 8 of reaction sequence 1.
(3) dUTP => dUMP. dUTP + H2O <=> dUMP + Diphosphate (R02100, EC 3.6.1.23). Catalysed by dUTP diphosphatase: dut (HU825_06985).
(4) dUMP => dTMP. dUMP + 5,10-Methylenetetrahydrofolate <=> Dihydrofolate + dTMP (R02101, EC 2.1.1.45). Catalysed by thymidylate synthase: HU825_03125.
(5) dTMP => dTDP. ATP + dTMP <=> ADP + dTDP (R02094, EC 2.7.4.9). Catalysed by dTMP kinase: HU825_18050.
(6) dTDP <=> dTTP. ATP + dTDP <=> ADP + dTTP (R02093, EC 2.7.4.6). Catalysed by nucleoside-diphosphate kinase: ndk.

[Reaction sequence 3]
(1) IMP => Xanthosine 5'-phosphate. IMP + NAD+ + H2O <=> Xanthosine 5'-phosphate + NADH + H+ (R01130, EC 1.1.1.205). Catalysed by IMP dehydrogenase: guaB (HU825_17460).
(2) Xanthosine 5'-phosphate => GMP. ATP + Xanthosine 5'-phosphate + Ammonia <=> AMP + Diphosphate + GMP (R01230, EC 6.3.5.2). Catalysed by GMP synthase (glutamine-hydrolysing): guaA (HU825_17455). Alternatively: ATP + Xanthosine 5'-phosphate + L-Glutamine + H2O <=> AMP + Diphosphate + GMP + L-Glutamate (R01231, EC 6.3.5.2). Catalysed by GMP synthase (glutamine-hydrolysing): guaA.
(3) GMP <=> GDP. ATP + GMP <=> ADP + GDP (R00332, EC 2.7.4.8). Catalysed by guanylate kinase: gmk (HU825_06935).
(4) GDP <=> GTP. ATP + GDP <=> ADP + GTP (R00330, EC 2.7.4.6). Catalysed by nucleoside-diphosphate kinase: ndk.

[Reaction sequence 4]
(1) UMP <=> UDP. ATP + UMP <=> ADP + UDP (R00158, EC 2.7.4.22). Catalysed by uridylate kinase: pyrH (HU825_12455).
(2) UDP <=> UTP. ATP + UDP <=> ADP + UTP (R00156, EC 2.7.4.6). Catalysed by nucleoside-diphosphate kinase: ndk.
(3) UTP => CTP. ATP + UTP + Ammonia <=> ADP + Orthophosphate + CTP (R00571, EC 6.3.4.2). Catalysed by CTP synthase: HU825_12535. Alternatively: ATP + UTP + L-Glutamine + H2O <=> ADP + Orthophosphate + CTP + L-Glutamate (R00573, EC 6.3.4.2). Catalysed by CTP synthase: HU825_12535.
(4) CTP <=> CDP. ATP + CDP <=> ADP + CTP (R00570, EC 2.7.4.6). Catalysed by nucleoside-diphosphate kinase: ndk.

[Reaction sequence 5 (genes listed for only part of it)]
(1) AMP => IMP. Reaction R00181. No gene is listed for this step.
(2) IMP => Inosine. IMP + H2O <=> Inosine + Orthophosphate (R01126, EC 3.1.3.5, 3.1.3.-). Catalysed by 5'/3'-nucleotidase: surE (HU825_12595); GMP/IMP 5'-nucleotidase: yrfG (HU825_03680).
(3) From the substrate of step 1: AMP => Adenosine. AMP + H2O <=> Adenosine + Orthophosphate (R00183, EC 3.1.3.5). Catalysed by 5'/3'-nucleotidase: surE.
(4) Adenosine => Inosine. Adenosine + H2O <=> Inosine + Ammonia (R01560, EC 3.5.4.4). Catalysed by purine-nucleoside/S-methyl-5'-thioadenosine phosphorylase / adenosine deaminase: pgeF (HU825_02240).
(5) Inosine <=> Hypoxanthine. Inosine + Orthophosphate <=> Hypoxanthine + alpha-D-Ribose 1-phosphate (R01863, EC 2.4.2.1). Catalysed by purine-nucleoside/S-methyl-5'-thioadenosine phosphorylase / adenosine deaminase: pgeF; purine/pyrimidine-nucleoside phosphorylase: HU825_13495.
(6) Hypoxanthine => Xanthine. Hypoxanthine + NAD+ + H2O <=> Xanthine + NADH + H+ (R01768, EC 1.17.1.4). Catalysed by xanthine dehydrogenase small subunit: xdhA (HU825_00715); xanthine dehydrogenase large subunit: xdhB (HU825_00720).
(7) Xanthine => Urate. Xanthine + NAD+ + H2O <=> Urate + NADH + H+ (R02103, EC 1.17.1.4). Catalysed by xanthine dehydrogenase small subunit: xdhA; xanthine dehydrogenase large subunit: xdhB.

[Reaction sequence 6]
(1) IMP => N6-(1,2-Dicarboxyethyl)-AMP. GTP + IMP + L-Aspartate <=> GDP + Orthophosphate + N6-(1,2-Dicarboxyethyl)-AMP (R01135, EC 6.3.4.4). Catalysed by adenylosuccinate synthase: HU825_02345.
(2) N6-(1,2-Dicarboxyethyl)-AMP => AMP. N6-(1,2-Dicarboxyethyl)-AMP <=> Fumarate + AMP (R01083, EC 4.3.2.2). Catalysed by adenylosuccinate lyase: purB (HU825_12785).
(3) AMP <=> ADP. ATP + AMP <=> 2 ADP (R00127, EC 2.7.4.3). Catalysed by adenylate kinase: adk (HU825_17250).
(4) ADP <=> ATP. ATP + NDP <=> ADP + Nucleoside triphosphate (R00331, EC 2.7.4.6). Catalysed by nucleoside-diphosphate kinase: ndk.

[Reaction sequence 7]
(1) GMP => Guanosine. GMP + H2O <=> Guanosine + Orthophosphate (R01227, EC 3.1.3.5, 3.1.3.-). Catalysed by 5'/3'-nucleotidase: surE; GMP/IMP 5'-nucleotidase: yrfG.
(2) Guanosine <=> Guanine. Guanosine + Orthophosphate <=> Guanine + alpha-D-Ribose 1-phosphate (R02147, EC 2.4.2.1). Catalysed by purine-nucleoside/S-methyl-5'-thioadenosine phosphorylase / adenosine deaminase: pgeF; purine/pyrimidine-nucleoside phosphorylase: HU825_13495.
(3) Guanine => Xanthine. Guanine + H2O <=> Xanthine + Ammonia (R01676, EC 3.5.4.3). Catalysed by guanine deaminase: guaD (HU825_00730).
(4) Xanthine => Urate. Reaction R02103 (xdhA, xdhB), as in step 7 of reaction sequence 5.

[Further reactions]
AMP => Adenine. AMP + H2O <=> Adenine + D-Ribose 5-phosphate (R00182, EC 3.2.2.4). Catalysed by AMP nucleosidase: amn (HU825_02605); pyrimidine/purine-5'-nucleotide nucleosidase: HU825_05395.
Adenine <=> AMP. AMP + Diphosphate <=> Adenine + 5-Phospho-alpha-D-ribose 1-diphosphate (R00190, EC 2.4.2.7). Catalysed by adenine phosphoribosyltransferase: HU825_15170.
Adenine => Hypoxanthine. Adenine + H2O <=> Hypoxanthine + Ammonia (R01244, EC 3.5.4.2). Catalysed by adenine deaminase: HU825_08195.
Hypoxanthine => IMP. IMP + Diphosphate <=> Hypoxanthine + 5-Phospho-alpha-D-ribose 1-diphosphate (R01132, EC 2.4.2.8). Catalysed by hypoxanthine phosphoribosyltransferase: HU825_01065.
dGTP => Deoxyguanosine. dGTP + H2O <=> Deoxyguanosine + Triphosphate (R01856, EC 3.1.5.1). Catalysed by dGTPase: dgt (HU825_12655), HU825_16025.
dGMP => Deoxyguanosine. dGMP + H2O <=> Deoxyguanosine + Orthophosphate (R01968, EC 3.1.3.5). Catalysed by 5'/3'-nucleotidase: surE.
Guanine => GMP. GMP + Diphosphate <=> Guanine + 5-Phospho-alpha-D-ribose 1-diphosphate (R01229, EC 2.4.2.22, 2.4.2.8). Catalysed by hypoxanthine phosphoribosyltransferase: HU825_01065; xanthine phosphoribosyltransferase: HU825_07055.
dGMP <=> dGDP. ATP + dGMP <=> ADP + dGDP (R02090, EC 2.7.4.8). Catalysed by guanylate kinase: gmk.
CMP => Cytosine. CMP + H2O <=> Cytosine + D-Ribose 5-phosphate (R00510, EC 3.2.2.10). Catalysed by pyrimidine/purine-5'-nucleotide nucleosidase: HU825_05395.
Cytosine => Uracil. Cytosine + H2O <=> Uracil + Ammonia (R00974, EC 3.5.4.1). Catalysed by cytosine/creatinine deaminase: codA (HU825_08245).
Uracil => UMP. UMP + Diphosphate <=> Uracil + 5-Phospho-alpha-D-ribose 1-diphosphate (R00966, EC 2.4.2.9). Catalysed by uracil phosphoribosyltransferase: upp (HU825_01070); pyrimidine operon attenuation protein / uracil phosphoribosyltransferase: pyrR (HU825_06575).
UMP => Uridine. UMP + H2O <=> Uridine + Orthophosphate (R00963, EC 3.1.3.5). Catalysed by 5'/3'-nucleotidase: surE.
UMP => Uracil. UMP + H2O <=> Uracil + D-Ribose 5-phosphate (R12955, EC 3.2.2.10). Catalysed by pyrimidine/purine-5'-nucleotide nucleosidase: HU825_05395.
Uridine <=> Uracil. Uridine + Orthophosphate <=> Uracil + alpha-D-Ribose 1-phosphate (R01876, EC 2.4.2.2). Catalysed by purine/pyrimidine-nucleoside phosphorylase: HU825_13495.
CMP => Cytidine. CMP + H2O <=> Cytidine + Orthophosphate (R00511, EC 3.1.3.5). Catalysed by 5'/3'-nucleotidase: surE.
CMP <=> CDP. ATP + CMP <=> ADP + CDP (R00512, EC 2.7.4.25). Catalysed by CMP/dCMP kinase: cmk (HU825_13925).
Cytidine <=> Cytosine. Cytidine + Orthophosphate <=> Cytosine + alpha-D-Ribose 1-phosphate (R02296, EC 2.4.2.2). Catalysed by purine/pyrimidine-nucleoside phosphorylase: HU825_13495.
dUMP => dUDP. ATP + dUMP <=> ADP + dUDP (R02098, EC 2.7.4.9). Catalysed by dTMP kinase: HU825_18050.
dUMP => Deoxyuridine. dUMP + H2O <=> Deoxyuridine + Orthophosphate (R02102, EC 3.1.3.5). Catalysed by 5'/3'-nucleotidase: surE.
dCMP => Deoxycytidine. dCMP + H2O <=> Deoxycytidine + Orthophosphate (R01664, EC 3.1.3.5). Catalysed by 5'/3'-nucleotidase: surE.
dCMP <=> dCDP. ATP + dCMP <=> ADP + dCDP (R01665, EC 2.7.4.25). Catalysed by CMP/dCMP kinase: cmk.
dCTP => dUTP. dCTP + H2O <=> dUTP + Ammonia (R02325, EC 3.5.4.13). Catalysed by dCTP deaminase: HU825_10425.
dTMP => Thymidine. dTMP + H2O <=> Thymidine + Orthophosphate (R01569, EC 3.1.3.5). Catalysed by 5'/3'-nucleotidase: surE.
dTMP => Thymine. dTMP + H2O <=> Thymine + 2-Deoxy-D-ribose 1-phosphate (R12956, EC 3.2.2.10). Catalysed by pyrimidine/purine-5'-nucleotide nucleosidase: HU825_05395.
Thymidine <=> Thymine. Thymidine + Orthophosphate <=> Thymine + 2-Deoxy-D-ribose 1-phosphate (R01570, EC 2.4.2.2, 2.4.2.4). Catalysed by thymidine phosphorylase: HU825_01970; purine/pyrimidine-nucleoside phosphorylase: HU825_13495.
dTTP => dTMP. dTTP + H2O <=> dTMP + Diphosphate (R11323, EC 3.6.1.9, 3.6.1.-). Catalysed by nucleoside triphosphate diphosphatase: mazG (HU825_18315); nucleoside triphosphate pyrophosphatase: maf (HU825_09115).
Adenosine <=> Adenine. Adenosine + Orthophosphate <=> Adenine + alpha-D-Ribose 1-phosphate (R01561, EC 2.4.2.1). Catalysed by purine-nucleoside/S-methyl-5'-thioadenosine phosphorylase / adenosine deaminase: pgeF; purine/pyrimidine-nucleoside phosphorylase: HU825_13495.
Xanthine => Xanthosine 5'-phosphate. Xanthosine 5'-phosphate + Diphosphate <=> Xanthine + 5-Phospho-alpha-D-ribose 1-diphosphate (R02142, EC 2.4.2.22, 2.4.2.8). Catalysed by hypoxanthine phosphoribosyltransferase: HU825_01065; xanthine phosphoribosyltransferase: HU825_07055.
Xanthosine 5'-phosphate => Xanthosine. Xanthosine 5'-phosphate + H2O <=> Xanthosine + Orthophosphate (R02719, EC 3.1.3.5). Catalysed by 5'/3'-nucleotidase: surE.
Xanthosine <=> Xanthine. Xanthosine + Orthophosphate <=> Xanthine + alpha-D-Ribose 1-phosphate (R02297, EC 2.4.2.1). Catalysed by purine/pyrimidine-nucleoside phosphorylase: HU825_13495.
ATP => AMP. ATP + H2O <=> AMP + Diphosphate (R00087, EC 3.6.1.9). Catalysed by nucleoside triphosphate diphosphatase: mazG.
ATP => dATP. ATP + Formate <=> dATP + CO2 + H2O (R11634, EC 1.1.98.6). Catalysed by ribonucleoside-triphosphate reductase (formate): HU825_08760.
GTP => GMP. GTP + H2O <=> GMP + Diphosphate (R00426, EC 3.6.1.9). Catalysed by nucleoside triphosphate diphosphatase: mazG.
GTP => dGTP. GTP + Formate <=> dGTP + CO2 + H2O (R11633, EC 1.1.98.6). Catalysed by ribonucleoside-triphosphate reductase (formate): HU825_08760.
UTP => UMP. UTP + H2O <=> UMP + Diphosphate (R00662, EC 3.6.1.9, 3.6.1.-). Catalysed by nucleoside triphosphate diphosphatase: mazG; nucleoside triphosphate pyrophosphatase: maf; UTP pyrophosphatase: HU825_05360.
UTP => dUTP. UTP + Formate <=> dUTP + CO2 + H2O (R11635, EC 1.1.98.6). Catalysed by ribonucleoside-triphosphate reductase (formate): HU825_08760.
CTP => CMP. CTP + H2O <=> CMP + Diphosphate (R00515, EC 3.6.1.9, 3.6.1.-). Catalysed by nucleoside triphosphate diphosphatase: mazG; nucleoside triphosphate pyrophosphatase: maf.
CTP => dCTP. CTP + Formate <=> dCTP + CO2 + H2O (R11636, EC 1.1.98.6). Catalysed by ribonucleoside-triphosphate reductase (formate): HU825_08760.
XTP => Xanthosine 5'-phosphate. XTP + H2O <=> Xanthosine 5'-phosphate + Diphosphate (R02720, EC 3.6.1.66). Catalysed by XTP/dITP diphosphohydrolase: rdgB (HU825_06510).
dIDP <=> dITP. ATP + dIDP <=> ADP + dITP (R03530, EC 2.7.4.6). Catalysed by nucleoside-diphosphate kinase: ndk.
dITP => 2'-Deoxyinosine 5'-phosphate. dITP + H2O <=> 2'-Deoxyinosine 5'-phosphate + Diphosphate (R03531, EC 3.6.1.66). Catalysed by XTP/dITP diphosphohydrolase: rdgB.
2'-Deoxyinosine 5'-phosphate => Deoxyinosine. 2'-Deoxyinosine 5'-phosphate + H2O <=> Deoxyinosine + Orthophosphate (R12958, EC 3.1.3.5). Catalysed by 5'/3'-nucleotidase: surE.
IDP <=> ITP. ATP + IDP <=> ADP + ITP (R00722, EC 2.7.4.6). Catalysed by nucleoside-diphosphate kinase: ndk.
dAMP <=> dADP. ATP + dAMP <=> ADP + dADP (R01547, EC 2.7.4.3). Catalysed by adenylate kinase: adk.
dAMP => Deoxyadenosine. dAMP + H2O <=> Deoxyadenosine + Orthophosphate (R02088, EC 3.1.3.5). Catalysed by 5'/3'-nucleotidase: surE.

This pathway is Nucleotide metabolism - Pseudomonas phenolilytica.
KEGG pathway pphn01232
Class: Pathway map

[Modules complete in this genome]
Adenine ribonucleotide biosynthesis, IMP => ADP,ATP (M00049)
Guanine ribonucleotide biosynthesis, IMP => GDP,GTP (M00050)
Pyrimidine ribonucleotide biosynthesis, UMP => UDP/UTP,CDP/CTP (M00052)
Deoxyribonucleotide biosynthesis, ADP/GDP/CDP/UDP => dATP/dGTP/dCTP/dUTP (M00053)
Pyrimidine deoxyribonucleotide biosynthesis, UDP => dTTP (M00938)
Guanine ribonucleotide degradation, GMP => Urate (M00959)
Adenine ribonucleotide degradation, AMP => Urate (M00958)
